# De Novo Triacylglycerol Biosynthesis TG(22:0/8:0/a-21:0) (SMP0106192, PW107233)

Organism: Rattus norvegicus
Category: Metabolic

## Description
A triglyceride (TG, triacylglycerol, TAG, or triacylglyceride) is an ester derived from glycerol and three fatty acids. Triglycerides are the main constituents of body fat in humans and other animals, as well as vegetable fat. They are also present in the blood to enable the bidirectional transference of adipose fat and blood glucose from the liver, and are a major component of human skin oils (Wikipedia). De novo biosynthesis of triglycerides is also known as the phosphatidic acid pathway, and it is mainly associated with the liver and adipose tissue. All membrane-localized enzymes are coloured dark green in the image. First, dihydroxyacetone phosphate (or glycerone phosphate) from glycolysis is used by the cytosolic enzyme glycerol-3-phosphate dehydrogenase [NAD(+)] to synthesize sn-glycerol 3-phosphate. Second, the mitochondrial outer membrane enzyme glycerol-3-phosphate acyltransferase esterifies an acyl-group to the sn-1 position of sn-glycerol 3-phosphate to form 1-acyl-sn-glycerol 3-phosphate (lysophosphatidic acid or LPA). The next three steps are localized to the endoplasmic reticulum membrane. The enzyme 1-acyl-sn-glycerol-3-phosphate acyltransferase converts LPA into phosphatidic acid (1,2-diacyl-sn-glycerol 3-phosphate) by esterifying an acyl-group to the sn-2 position of the glycerol backbone. Next, magnesium-dependent phosphatidate phosphatase catalyzes the conversion of phosphatidic acid into diacylglycerol. Last, the enzyme diacylglycerol O-acyltransferase synthesizes triacylglycerol from diacylglycerol and a fatty acyl-CoA.

## Proteins
Glycerol-3-phosphate dehydrogenase [NAD(+)] (Gpd1l, D3ZAP9); Glycerol-3-phosphate acyltransferase 2, mitochondrial (Gpat2, D3ZI76); 1-acylglycerol-3-phosphate O-acyltransferase 1; Lipin 2; Diacylglycerol O-acyltransferase 1 (Dgat1, Q9ERM3)

## Metabolites
Anteisoheneicosanoyl-CoA; Coenzyme A; DG(22:0/8:0/0:0); Dihydroxyacetone phosphate; Docosanoyl-CoA; Glycerol 3-phosphate; Hydrogen Ion; LPA(22:0/0:0); NAD; NADH; Octanoyl-CoA; PA(22:0/8:0); Phosphate; TG(22:0/8:0/a-21:0); Water

## Reactions
1. NADH + Dihydroxyacetone phosphate + Hydrogen Ion => NAD + Glycerol 3-phosphate; catalyst: Glycerol-3-phosphate dehydrogenase [NAD(+)], cytoplasmic (Gpd1l)
2. Docosanoyl-CoA + Glycerol 3-phosphate => Coenzyme A + LPA(22:0/0:0); catalyst: Glycerol-3-phosphate acyltransferase 2, mitochondrial (Gpat2)
3. Transport: LPA(22:0/0:0) [Mitochondrial Outer Membrane] => LPA(22:0/0:0) [Endoplasmic Reticulum Membrane]
4. Octanoyl-CoA + LPA(22:0/0:0) => Coenzyme A + PA(22:0/8:0); catalyst: 1-acylglycerol-3-phosphate O-acyltransferase 1
5. Water + PA(22:0/8:0) => DG(22:0/8:0/0:0) + Phosphate; catalyst: Lipin 2
6. Anteisoheneicosanoyl-CoA + DG(22:0/8:0/0:0) => Coenzyme A + TG(22:0/8:0/a-21:0); catalyst: Diacylglycerol O-acyltransferase (Dgat1)

## Linked pathways
Glycolysis via Dihydroxyacetone phosphate